Propanoate metabolism in Sarcina nov ERR2221152
Subsystem of AGORA2 Sarcina nov ERR2221152, a genome-scale metabolic model of Sarcina nov ERR2221152, version 2.01. It holds 3 reactions and 5 genes.

1. 2-Oxobutanoate formate lyase (OBTFL), EC 2.3.1.54
   2-Oxobutanoate + CoA → Formate + Propanoyl-CoA  (cytosol)
   Genes: ERR2221152.contigs.RAST.CDS.2293 or ERR2221152.contigs.RAST.CDS.832
   MetaNetX MNXR3938

2. Phosphate acetyltransferase (PTA2), EC 2.3.1.8
   phosphate + Propanoyl-CoA → CoA + Propanoyl phosphate  (cytosol)
   Genes: ERR2221152.contigs.RAST.CDS.3417
   MetaNetX MNXR4501

3. Propionate kinase (PPAKr), EC 2.7.2.1
   ADP + Propanoyl phosphate ⇌ ATP + Propionate  (cytosol)
   Genes: ERR2221152.contigs.RAST.CDS.3557 or ERR2221152.contigs.RAST.CDS.3418
   MetaNetX MNXR4375